One subsystem of 154288.0 (lanl/friendlyNets), a genome-scale metabolic model of Turicibacter sanguinis: 61 reactions and 39 genes.
The model file names no subsystems; reactions are grouped by the subsystem or pathway that their identifiers have in BiGG, VMH, KEGG or MetaCyc, so a group may be only a fragment of its pathway.

- CMP + ATP + H+ <=> CDP + ADP in the cytosol. ATP:CMP phosphotransferase (EC 2.7.4.14, 2.7.4.25), encoded by QJS20400.1.
- CDP + trdrd => H2O + dCDP + trdox in the cytosol. 2'-Deoxycytidine diphosphate:oxidized-thioredoxin 2'-oxidoreductase (EC 1.17.4.1), encoded by QJS20269.1 and QJS20270.1.
- dCMP + ATP + H+ <=> dCDP + ADP in the cytosol. ATP:dCMP phosphotransferase (EC 2.7.4.14, 2.7.4.25), encoded by QJS20400.1.
- dCTP + Cytidine <=> CMP + H+ + dCDP in the cytosol. dCTP:cytidine 5'-phosphotransferase (EC 2.7.1.48), encoded by QJS20128.1.
- Uridine + dCTP <=> H+ + UMP + dCDP in the cytosol. dCTP:uridine 5'-phosphotransferase (EC 2.7.1.48), encoded by QJS20128.1.
- dATP + Uridine <=> dADP + H+ + UMP in the cytosol. dATP:uridine 5'-phosphotransferase (EC 2.7.1.48), encoded by QJS20128.1.
- H2O + UMP => Phosphate + Uridine in the cytosol. Uridine 5'-monophosphate phosphohydrolase (EC 3.1.3.5), encoded by QJS18198.1 or QJS17870.1 or QJS18606.1 or QJS17874.1 or QJS19030.1.
- Uridine + TTP => H+ + UMP + dTDP in the cytosol. dTTP:uridine 5'-phosphotransferase (EC 2.7.1.48), encoded by QJS20128.1.
- dGTP + Uridine <=> H+ + UMP + dGDP in the cytosol. dGTP:uridine 5'-phosphotransferase (EC 2.7.1.48), encoded by QJS20128.1.
- ATP + H+ + UMP <=> ADP + UDP in the cytosol. ATP:UMP phosphotransferase (EC 2.7.4.14, 2.7.4.22, 2.7.4.4), encoded by QJS20266.1.
- Uridine + dUTP <=> H+ + UMP + dUDP in the cytosol. dUTP:uridine 5'-phosphotransferase (EC 2.7.1.48), encoded by QJS20128.1.
- ITP + Uridine <=> H+ + IDP + UMP in the cytosol. ITP:uridine 5'-phosphotransferase (EC 2.7.1.48), encoded by QJS20128.1.
- ITP + Cytidine <=> IDP + CMP + H+ in the cytosol. ITP:cytidine 5'-phosphotransferase (EC 2.7.1.48), encoded by QJS20128.1.
- dUTP + Cytidine <=> dUDP + CMP + H+ in the cytosol. dUTP:cytidine 5'-phosphotransferase (EC 2.7.1.48), encoded by QJS20128.1.
- ATP + H+ + dUMP <=> ADP + dUDP in the cytosol. ATP:dUMP phosphotransferase (EC 2.7.4.4, 2.7.4.9), encoded by QJS18348.1.
- dGTP + Cytidine <=> CMP + H+ + dGDP in the cytosol. dGTP:cytidine 5'-phosphotransferase (EC 2.7.1.48), encoded by QJS20128.1.
- ATP + H+ + dTMP <=> ADP + dTDP in the cytosol. ATP:dTMP phosphotransferase (EC 2.7.4.12, 2.7.4.13, 2.7.4.9), encoded by QJS18348.1.
- ATP + dTDP => ADP + TTP in the cytosol. ATP:dTDP phosphotransferase (EC 2.7.4.6), no gene assigned.
- TTP + Cytidine => CMP + H+ + dTDP in the cytosol. dTTP:cytidine 5'-phosphotransferase (EC 2.7.1.48), encoded by QJS20128.1.
- UTP + Uridine => UDP + H+ + UMP in the cytosol. UTP:uridine 5'-phosphotransferase (EC 2.7.1.48), encoded by QJS20128.1.
- Phosphate + Uridine <=> Uracil + Ribose 1-phosphate in the cytosol. Uridine:phosphate alpha-D-ribosyltransferase (EC 2.4.2.2, 2.4.2.3), encoded by QJS17805.1.
- Uracil + PRPP => PPi + H+ + UMP in the cytosol. UMP:diphosphate phospho-alpha-D-ribosyltransferase (EC 2.4.2.9), encoded by QJS18810.1 and QJS18290.1.
- Phosphate + Deoxyuridine <=> Uracil + deoxyribose-1-phosphate in the cytosol. deoxyuridine:orthophosphate 2-deoxy-D-ribosyltransferase (EC 2.4.2.1, 2.4.2.23, 2.4.2.3), encoded by QJS17805.1 or QJS17815.1.
- Phosphate + Thymidine <=> Thymine + deoxyribose-1-phosphate in the cytosol. thymidine:phosphate deoxy-alpha-D-ribosyltransferase (EC 2.4.2.2, 2.4.2.4), encoded by QJS17805.1.
- Phosphate + Cytidine <=> Cytosine + Ribose 1-phosphate in the cytosol. Cytidine:orthophosphate alpha-D-ribosyltransferase (EC 2.4.2.2), encoded by QJS17805.1.
- GTP + Uridine => GDP + H+ + UMP in the cytosol. GTP:uridine 5'-phosphotransferase (EC 2.7.1.48), encoded by QJS20128.1.
- ATP + Uridine => ADP + H+ + UMP in the cytosol. ATP:uridine 5'-phosphotransferase (EC 2.7.1.48), encoded by QJS20128.1.
- dATP + Cytidine <=> CMP + H+ + dADP in the cytosol. dATP:cytidine 5'-phosphotransferase (EC 2.7.1.48), encoded by QJS20128.1.
- NADPH + H+ + trdox <=> NADP + trdrd in the cytosol. NADPH:oxidized-thioredoxin oxidoreductase (EC 1.6.4.5, 1.8.1.9), encoded by QJS17981.1 or QJS19003.1.
- trdrd + CTP => trdox + H2O + dCTP in the cytosol. 2'-Deoxyuridine 5'-triphosphate:oxydized-thioredoxin 2'-oxidoreductase (EC 1.17.4.2), encoded by QJS20429.1 or QJS18143.1 or QJS18141.1.
- UTP + trdrd => H2O + dUTP + trdox in the cytosol. 2'-Deoxyuridine 5'-triphosphate:oxydized-thioredoxin 2'-oxidoreductase (EC 1.17.4.2), encoded by QJS20429.1 or QJS18143.1 or QJS18141.1.
- H2O + dUTP => PPi + 2 H+ + dUMP in the cytosol. dUTP nucleotidohydrolase (EC 3.6.1.19, 3.6.1.23), encoded by QJS18132.1.
- H2O + dUMP => Phosphate + Deoxyuridine in the cytosol. 2'-Deoxyuridine 5'-monophosphate phosphohydrolase (EC 3.1.3.5), encoded by QJS19030.1 or QJS19030.1 or QJS17870.1 or QJS18606.1 or QJS17874.1 or QJS18198.1.
- ATP + Deoxyuridine => ADP + H+ + dUMP in the cytosol. ATP:deoxyuridine 5'-phosphotransferase (EC 2.7.1.21), encoded by QJS18381.1.
- 5-10-Methylenetetrahydrofolate + dUMP => dTMP + Dihydrofolate in the cytosol. 5,10-Methylenetetrahydrofolate:dUMP C-methyltransferase (EC 2.1.1.45), encoded by QJS17810.1.
- dTMP + H2O => Phosphate + Thymidine in the cytosol. Thymidylate 5'-phosphohydrolase (EC 3.1.3.35, 3.1.3.5), encoded by QJS19030.1 or QJS18198.1 or QJS17870.1 or QJS18606.1 or QJS17874.1.
- ATP + Thymidine => ADP + H+ + dTMP in the cytosol. ATP:thymidine 5'-phosphotransferase (EC 2.7.1.21), encoded by QJS18381.1.
- UDP + trdrd => H2O + dUDP + trdox in the cytosol. 2'-Deoxyuridine 5'-diphosphate:oxidized-thioredoxin 2'-oxidoreductase (EC 1.17.4.1), encoded by QJS20269.1 and QJS20270.1.
- S-Dihydroorotate + H2O <=> N-Carbamoyl-L-aspartate + H+ in the cytosol. (S)-Dihydroorotate amidohydrolase (EC 3.5.2.3), encoded by QJS18419.1.
- 2',3'-Cyclic CMP + H2O => 3'-CMP + H+ in the cytosol. 2',3'-Cyclic CMP 3'-nucleotidohydrolase (EC 3.1.4.16), encoded by QJS19936.1.
- Pseudouridine + ATP => Pseudouridine 5'-phosphate + ADP + H+ in the cytosol. ATP:pseudouridine 5'-phosphotransferase (EC 2.7.1.83), encoded by QJS19909.1.
- H2O + CMP => Phosphate + Cytidine in the cytosol. Cytidine-5'-monophosphate phosphohydrolase (EC 3.1.3.5, 3.1.3.91), encoded by QJS19030.1 or QJS18198.1 or QJS17870.1 or QJS18606.1 or QJS17874.1.
- GTP + Cytidine => GDP + CMP + H+ in the cytosol. GTP:cytidine 5'-phosphotransferase (EC 2.7.1.-, 2.7.1.48), encoded by QJS20128.1.
- ATP + Cytidine => ADP + CMP + H+ in the cytosol. ATP:cytidine 5'-phosphotransferase (EC 2.7.1.-, 2.7.1.213, 2.7.1.48), encoded by QJS20128.1.
- UTP + Cytidine => UDP + CMP + H+ in the cytosol. UTP:cytidine 5'-phosphotransferase (EC 2.7.1.48), encoded by QJS20128.1.
- H2O + H+ + Cytidine => NH3 + Uridine in the cytosol. Cytidine aminohydrolase (EC 3.5.4.5), encoded by QJS19709.1 or QJS19489.1.
- 2',3'-Cyclic UMP + H2O => 3'-UMP + H+ in the cytosol. 2',3'-Cyclic UMP 3'-nucleotidohydrolase (EC 3.1.4.16), encoded by QJS19936.1.
- H2O + 2 ATP + L-Glutamine + H2CO3 => 2 ADP + Phosphate + L-Glutamate + 2 H+ + Carbamoylphosphate in the cytosol. hydrogen-carbonate:L-glutamine amido-ligase (ADP-forming, carbamate-phosphorylating) (EC 6.3.5.5), encoded by QJS18417.1 and QJS18418.1.
- L-Aspartate + Carbamoylphosphate => Phosphate + H+ + N-Carbamoyl-L-aspartate in the cytosol. Carbamoyl-phosphate:L-aspartate carbamoyltransferase (EC 2.1.3.2), encoded by QJS18420.1.
- NAD + S-Dihydroorotate <=> NADH + H+ + Orotate in the cytosol. (S)-dihydroorotate:NAD+ oxidoreductase (EC 1.3.1.14, 1.3.3.2), encoded by QJS18415.1 or QJS18416.1.
- Orotate + PRPP => PPi + H+ + Orotidylic acid in the cytosol. Orotidine-5'-phosphate:diphosphate phospho-alpha-D-ribosyl-transferase (EC 2.4.2.10), encoded by QJS18408.1.
- Orotidylic acid + H+ => UMP + CO2 in the cytosol. orotidine-5'-phosphate carboxy-lyase (UMP-forming) (EC 4.1.1.23), encoded by QJS18409.1.
- ATP + UDP => ADP + UTP in the cytosol. ATP:UDP phosphotransferase (EC 2.7.4.6), no gene assigned.
- H2O + UTP => PPi + 2 H+ + UMP in the cytosol. Uridine triphosphate pyrophosphohydrolase (EC 3.6.1.19, 3.6.1.8), encoded by QJS18480.1.
- H2O + ATP + L-Glutamine + UTP => ADP + Phosphate + L-Glutamate + CTP + 2 H+ in the cytosol. UTP:L-glutamine amido-ligase (ADP-forming) (EC 6.3.4.2), encoded by QJS18683.1.
- H2O + CTP => PPi + CMP + 2 H+ in the cytosol. CTP diphosphohydrolase (diphosphate-forming) (EC 3.6.1.-, 3.6.1.65, 3.6.1.8), encoded by QJS18480.1.
- ATP + NH3 + UTP => ADP + Phosphate + CTP + 2 H+ in the cytosol. UTP:ammonia ligase(ADP-forming) (EC 6.3.4.2), encoded by QJS18683.1.
- H2O + dCMP => Deoxycytidine + Phosphate in the cytosol. 2'-Deoxycytidine 5'-monophosphate phosphohydrolase (EC 3.1.3.-, 3.1.3.5), encoded by QJS18198.1 or QJS17870.1 or QJS18606.1 or QJS17874.1 or QJS19030.1.
- ATP + Deoxycytidine => ADP + H+ + dCMP in the cytosol. ATP:deoxycitidine 5'-phosphotransferase (EC 2.7.1.145, 2.7.1.74), encoded by QJS18376.1.
- H2O + H+ + dCMP => dUMP + NH3 in the cytosol. dCMP aminohydrolase (EC 3.5.4.12), encoded by QJS20200.1.
- H2O + H+ + Deoxycytidine => NH3 + Deoxyuridine in the cytosol. Deoxycytidine aminohydrolase (EC 3.5.4.14, 3.5.4.5), encoded by QJS19709.1 or QJS19489.1.

Genes: QJS20400.1, QJS20128.1, QJS18198.1, QJS17870.1, QJS18606.1, QJS17874.1, QJS19030.1, QJS20429.1, QJS18143.1, QJS18141.1, QJS18409.1, QJS20200.1, QJS18408.1, QJS18419.1, QJS18376.1, QJS19936.1, QJS18480.1, QJS17805.1, QJS19909.1, QJS18381.1, QJS18810.1, QJS18290.1, QJS18683.1, QJS18420.1, QJS18417.1, QJS18418.1, QJS18415.1, QJS18416.1, QJS18348.1, QJS19709.1, QJS19489.1, QJS20269.1, QJS20270.1, QJS20266.1, QJS17815.1, QJS18132.1, QJS17981.1, QJS19003.1, QJS17810.1

Subsystem: Pyrimidine metabolism